L-aspartate biosynthesis in an organism or community that the file does not name
Subsystem of filtered-Reactions.tbl (DriesClose/Validation-PaRMMoSaHN), a genome-scale metabolic model of an organism or community that the file does not name. It holds 7 reactions and 3 genes.

1. L-Aspartate:2-oxoglutarate aminotransferase (rxn00260_c0), EC 2.6.1.1
   2-Oxoglutarate + L-Aspartate ⇌ L-Glutamate + Oxaloacetate  (cytosol)
   Genes: BCPNCO_02110 or BCPNCO_09390

2. L-Phenylalanine:2-oxoglutarate aminotransferase (rxn00493_c0), EC 2.6.1.1, 2.6.1.57, 2.6.1.27
   2-Oxoglutarate + L-Phenylalanine ⇌ L-Glutamate + Phenylpyruvate  (cytosol)
   Genes: BCPNCO_02110 or BCPNCO_08855 or BCPNCO_09390

3. L-Tyrosine:2-oxoglutarate aminotransferase (rxn00527_c0), EC 2.6.1.1
   2-Oxoglutarate + L-Tyrosine ⇌ L-Glutamate + p-hydroxyphenylpyruvate  (cytosol)
   Genes: BCPNCO_02110 or BCPNCO_08855 or BCPNCO_09390

4. L-Cysteine:2-oxoglutarate aminotransferase (rxn00647_c0), EC 2.6.1.1
   2-Oxoglutarate + L-Cysteine ⇌ L-Glutamate + Mercaptopyruvate  (cytosol)
   Genes: BCPNCO_02110 or BCPNCO_09390

5. L-Cysteate:2-oxoglutarate aminotransferase (rxn01757_c0), EC 2.6.1.1
   2-Oxoglutarate + L-Cysteate ⇌ L-Glutamate + 3-Sulfopyruvate  (cytosol)
   Genes: BCPNCO_02110 or BCPNCO_09390

6. 3-Sulfino-L-alanine:2-oxoglutarate aminotransferase (rxn01906_c0), EC 2.6.1.1
   2-Oxoglutarate + 3-Sulfinoalanine ⇌ L-Glutamate + 3-Sulfinopyruvate  (cytosol)
   Genes: BCPNCO_02110 or BCPNCO_09390

7. L-erythro-4-Hydroxyglutamate:2-oxoglutarate aminotransferase (rxn15507_c0), EC 2.6.1.1
   2-Oxoglutarate + (2S,4R)-2-amino-4-hydroxypentanedioate ⇌ L-Glutamate + (2R)-2-hydroxy-4-oxopentanedioate  (cytosol)
   Genes: BCPNCO_02110 or BCPNCO_09390

Genes: BCPNCO_02110, BCPNCO_09390, BCPNCO_08855